Pathway: Phenylalanine metabolism - Metallosphaera sedula Ron 12/II
KEGG pathway mpru00360
Organism: Metallosphaera sedula Ron 12/II (Prokaryotes > Archaea > Thermoproteota > Metallosphaera)
Derived from the reference map by orthology, which does not show that the pathway is active here.
Class: Metabolism > Amino acid metabolism

[Reactions]
* trans-Cinnamate => cis-3-(3-Carboxyethenyl)-3,5-cyclohexadiene-1,2-diol. trans-Cinnamate + Oxygen + NADH + H+ <=> cis-3-(3-Carboxyethenyl)-3,5-cyclohexadiene-1,2-diol + NAD+ (R06783, EC 1.14.12.19). Catalysed by 3-phenylpropionate/trans-cinnamate dioxygenase ferredoxin reductase component: DFR88_04165.
* Phenylacetic acid => Phenylacetyl-CoA. ATP + Phenylacetic acid + CoA <=> AMP + Diphosphate + Phenylacetyl-CoA (R02539, EC 6.2.1.30). Catalysed by phenylacetate-CoA ligase: DFR88_04665.
* 2-(1,2-Epoxy-1,2-dihydrophenyl)acetyl-CoA <=> 2-Oxepin-2(3H)-ylideneacetyl-CoA (R09837, EC 5.3.3.18). Catalysed by 2-(1,2-epoxy-1,2-dihydrophenyl)acetyl-CoA isomerase: DFR88_04680.
* 3-Oxo-5,6-dehydrosuberyl-CoA => 5-Carboxy-2-pentenoyl-CoA. 3-Oxo-5,6-dehydrosuberyl-CoA + CoA <=> 5-Carboxy-2-pentenoyl-CoA + Acetyl-CoA (R09839, EC 2.3.1.223). Catalysed by 2-(1,2-epoxy-1,2-dihydrophenyl)acetyl-CoA isomerase: DFR88_04680.
* 5-Carboxy-2-pentenoyl-CoA => (3S)-3-Hydroxyadipyl-CoA. 5-Carboxy-2-pentenoyl-CoA + H2O <=> (3S)-3-Hydroxyadipyl-CoA (R06942, EC 4.2.1.17). Catalysed by enoyl-CoA hydratase: DFR88_04685.
* Phenylpropanoate => cis-3-(Carboxy-ethyl)-3,5-cyclo-hexadiene-1,2-diol. Phenylpropanoate + Oxygen + NADH + H+ <=> cis-3-(Carboxy-ethyl)-3,5-cyclo-hexadiene-1,2-diol + NAD+ (R06782, EC 1.14.12.19). Catalysed by 3-phenylpropionate/trans-cinnamate dioxygenase ferredoxin reductase component: DFR88_04165.
* Phenylacetyl-CoA => Phenylacetic acid. Phenylacetyl-CoA + H2O <=> Phenylacetic acid + CoA (R09840, EC 3.1.2.-). Catalysed by acyl-CoA thioesterase: DFR88_05250.
* Phenylpyruvate <=> L-Phenylalanine. L-Phenylalanine + 2-Oxoglutarate <=> Phenylpyruvate + L-Glutamate (R00694, EC 2.6.1.1, 2.6.1.9). Catalysed by aspartate aminotransferase: DFR88_09825; histidinol-phosphate aminotransferase: hisC (DFR88_08465).
